# Biosynthesis of secondary metabolites - Streptomyces graminofaciens (part 1 of 3)
KEGG pathway sgrf01110
Organism: Streptomyces graminofaciens (Prokaryotes > Bacteria > Actinomycetota > Streptomyces)
Derived from the reference map by orthology, which does not show that the pathway is active here.
Class: Pathway map

Heme biosynthesis, plants and bacteria, glutamate => heme (module M00121, complete in this genome):
Step 1: L-Glutamate <=> L-Glutamyl-tRNA(Glu). tRNA(Glu) + L-Glutamate + ATP <=> L-Glutamyl-tRNA(Glu) + Diphosphate + AMP (R05578, EC 6.1.1.17). Catalysed by glutamyl-tRNA synthetase: SGFS_039900.
Step 2: L-Glutamyl-tRNA(Glu) <=> (S)-4-Amino-5-oxopentanoate. L-Glutamyl-tRNA(Glu) + NADPH + H+ <=> (S)-4-Amino-5-oxopentanoate + tRNA(Glu) + NADP+ (R04109, EC 1.2.1.70). Catalysed by glutamyl-tRNA reductase: SGFS_069350.
Step 3: (S)-4-Amino-5-oxopentanoate <=> 5-Aminolevulinate. 5-Aminolevulinate <=> (S)-4-Amino-5-oxopentanoate (R02272, EC 5.4.3.8). Catalysed by glutamate-1-semialdehyde 2,1-aminomutase: SGFS_035920, SGFS_069920.
Step 4: 5-Aminolevulinate <=> Porphobilinogen. 2 5-Aminolevulinate <=> Porphobilinogen + 2 H2O (R00036, EC 4.2.1.24). Catalysed by porphobilinogen synthase: SGFS_069380.
Step 5: Porphobilinogen <=> Hydroxymethylbilane. 4 Porphobilinogen + H2O <=> Hydroxymethylbilane + 4 Ammonia (R00084, EC 2.5.1.61). Catalysed by hydroxymethylbilane synthase: SGFS_069360.
Step 6: Hydroxymethylbilane <=> Uroporphyrinogen III. Hydroxymethylbilane <=> Uroporphyrinogen III + H2O (R03165, EC 4.2.1.75). Catalysed by uroporphyrinogen-III synthase: SGFS_048940; uroporphyrinogen III methyltransferase / synthase: SGFS_069370.
Step 7: Uroporphyrinogen III <=> Coproporphyrinogen III. Uroporphyrinogen III <=> Coproporphyrinogen III + 4 CO2 (R03197, EC 4.1.1.37). Catalysed by uroporphyrinogen decarboxylase: SGFS_034370.
Step 8: Coproporphyrinogen III <=> Protoporphyrinogen IX. Coproporphyrinogen III + 2 S-Adenosyl-L-methionine <=> Protoporphyrinogen IX + 2 CO2 + 2 L-Methionine + 2 5'-Deoxyadenosine (R06895, EC 1.3.98.3). Catalysed by oxygen-independent coproporphyrinogen III oxidase: SGFS_102810.
Step 9: Protoporphyrinogen IX <=> Protoporphyrin. Protoporphyrinogen IX + 3 Oxygen <=> Protoporphyrin + 3 Hydrogen peroxide (R03222, EC 1.3.3.4). Catalysed by protoporphyrinogen/coproporphyrinogen III oxidase: SGFS_034330. Alternatively: Protoporphyrinogen IX + 3 Quinone <=> Protoporphyrin + 3 Hydroquinone (R09489, EC 1.3.5.3). Catalysed by menaquinone-dependent protoporphyrinogen oxidase: SGFS_009090.
Step 10: Protoporphyrin <=> Heme. Protoporphyrin + Fe2+ <=> Heme + 2 H+ (R00310, EC 4.98.1.1). Catalysed by protoporphyrin/coproporphyrin ferrochelatase: SGFS_036270.

Valine/isoleucine biosynthesis, pyruvate => valine / 2-oxobutanoate => isoleucine (module M00019, complete in this genome):
Step 1: Pyruvate <=> (S)-2-Acetolactate. (S)-2-Acetolactate + CO2 <=> 2 Pyruvate (R00226, EC 2.2.1.6). Catalysed by acetolactate synthase I/II/III large subunit: SGFS_040320, SGFS_074270, SGFS_084420; acetolactate synthase I/III small subunit: SGFS_040310.
Step 2: (S)-2-Acetolactate <=> 3-Hydroxy-3-methyl-2-oxobutanoic acid (R05071, EC 1.1.1.86). Catalysed by ketol-acid reductoisomerase: SGFS_014550, SGFS_040300.
Step 3: 3-Hydroxy-3-methyl-2-oxobutanoic acid <=> (R)-2,3-Dihydroxy-3-methylbutanoate. (R)-2,3-Dihydroxy-3-methylbutanoate + NADP+ <=> 3-Hydroxy-3-methyl-2-oxobutanoic acid + NADPH + H+ (R04440, EC 1.1.1.86). Catalysed by ketol-acid reductoisomerase: SGFS_014550, SGFS_040300.
  Alternative to steps 2-3: (S)-2-Acetolactate => (R)-2,3-Dihydroxy-3-methylbutanoate. (R)-2,3-Dihydroxy-3-methylbutanoate + NADP+ <=> (S)-2-Acetolactate + NADPH + H+ (R04439, EC 1.1.1.86). Catalysed by ketol-acid reductoisomerase: SGFS_014550, SGFS_040300.
Step 4: (R)-2,3-Dihydroxy-3-methylbutanoate <=> 3-Methyl-2-oxobutanoic acid. (R)-2,3-Dihydroxy-3-methylbutanoate <=> 3-Methyl-2-oxobutanoic acid + H2O (R04441, EC 4.2.1.9). Catalysed by dihydroxy-acid dehydratase: SGFS_069120.
Step 5: 3-Methyl-2-oxobutanoic acid <=> L-Valine. L-Valine + 2-Oxoglutarate <=> 3-Methyl-2-oxobutanoic acid + L-Glutamate (R01214, EC 2.6.1.42). Catalysed by branched-chain amino acid aminotransferase: SGFS_040130, SGFS_092470.
Step 6: New starting compound: 2-Oxobutanoate <=> (S)-2-Aceto-2-hydroxybutanoate. Pyruvate + 2-Oxobutanoate <=> (S)-2-Aceto-2-hydroxybutanoate + CO2 (R08648, EC 2.2.1.6). Catalysed by acetolactate synthase I/II/III large subunit: SGFS_040320, SGFS_074270, SGFS_084420; acetolactate synthase I/III small subunit: SGFS_040310.
Step 7: (S)-2-Aceto-2-hydroxybutanoate <=> (R)-3-Hydroxy-3-methyl-2-oxopentanoate (R05069, EC 1.1.1.86). Catalysed by ketol-acid reductoisomerase: SGFS_014550, SGFS_040300.
Step 8: (R)-3-Hydroxy-3-methyl-2-oxopentanoate <=> (R)-2,3-Dihydroxy-3-methylpentanoate. (R)-2,3-Dihydroxy-3-methylpentanoate + NADP+ <=> (R)-3-Hydroxy-3-methyl-2-oxopentanoate + NADPH + H+ (R05068, EC 1.1.1.86). Catalysed by ketol-acid reductoisomerase: SGFS_014550, SGFS_040300.
Step 9: (R)-2,3-Dihydroxy-3-methylpentanoate <=> (S)-3-Methyl-2-oxopentanoic acid. (R)-2,3-Dihydroxy-3-methylpentanoate <=> (S)-3-Methyl-2-oxopentanoic acid + H2O (R05070, EC 4.2.1.9). Catalysed by dihydroxy-acid dehydratase: SGFS_069120.
Step 10: (S)-3-Methyl-2-oxopentanoic acid <=> L-Isoleucine. L-Isoleucine + 2-Oxoglutarate <=> (S)-3-Methyl-2-oxopentanoic acid + L-Glutamate (R02199, EC 2.6.1.42). Catalysed by branched-chain amino acid aminotransferase: SGFS_040130, SGFS_092470.

Histidine biosynthesis, PRPP => histidine (module M00026, complete in this genome):
Step 1: 5-Phospho-alpha-D-ribose 1-diphosphate <=> 1-(5-Phospho-D-ribosyl)-ATP. 1-(5-Phospho-D-ribosyl)-ATP + Diphosphate <=> ATP + 5-Phospho-alpha-D-ribose 1-diphosphate (R01071, EC 2.4.2.17). Catalysed by ATP phosphoribosyltransferase: SGFS_093490.
Step 2: 1-(5-Phospho-D-ribosyl)-ATP <=> Phosphoribosyl-AMP. 1-(5-Phospho-D-ribosyl)-ATP + H2O <=> Phosphoribosyl-AMP + Diphosphate (R04035, EC 3.6.1.31). Catalysed by phosphoribosyl-ATP pyrophosphohydrolase: SGFS_093480.
Step 3: Phosphoribosyl-AMP <=> 5-(5-Phospho-D-ribosylaminoformimino)-1-(5-phosphoribosyl)-imidazole-4-carboxamide. Phosphoribosyl-AMP + H2O <=> 5-(5-Phospho-D-ribosylaminoformimino)-1-(5-phosphoribosyl)-imidazole-4-carboxamide (R04037, EC 3.5.4.19). Catalysed by phosphoribosyl-AMP cyclohydrolase: SGFS_085600.
Step 4: 5-(5-Phospho-D-ribosylaminoformimino)-1-(5-phosphoribosyl)-imidazole-4-carboxamide <=> N-(5'-Phospho-D-1'-ribulosylformimino)-5-amino-1-(5''-phospho-D-ribosyl)-4-imidazolecarboxamide (R04640, EC 5.3.1.16). Catalysed by phosphoribosyl isomerase A: SGFS_085550.
Step 5: N-(5'-Phospho-D-1'-ribulosylformimino)-5-amino-1-(5''-phospho-D-ribosyl)-4-imidazolecarboxamide <=> D-erythro-1-(Imidazol-4-yl)glycerol 3-phosphate. N-(5'-Phospho-D-1'-ribulosylformimino)-5-amino-1-(5''-phospho-D-ribosyl)-4-imidazolecarboxamide + L-Glutamine <=> D-erythro-1-(Imidazol-4-yl)glycerol 3-phosphate + 1-(5'-Phosphoribosyl)-5-amino-4-imidazolecarboxamide + L-Glutamate (R04558, EC 4.3.2.10). Catalysed by imidazole glycerol-phosphate synthase subunit HisF: SGFS_085570; imidazole glycerol-phosphate synthase subunit HisH: SGFS_085540.
Step 6: D-erythro-1-(Imidazol-4-yl)glycerol 3-phosphate <=> 3-(Imidazol-4-yl)-2-oxopropyl phosphate. D-erythro-1-(Imidazol-4-yl)glycerol 3-phosphate <=> 3-(Imidazol-4-yl)-2-oxopropyl phosphate + H2O (R03457, EC 4.2.1.19). Catalysed by imidazoleglycerol-phosphate dehydratase: SGFS_085520.
Step 7: 3-(Imidazol-4-yl)-2-oxopropyl phosphate <=> L-Histidinol phosphate. L-Histidinol phosphate + 2-Oxoglutarate <=> 3-(Imidazol-4-yl)-2-oxopropyl phosphate + L-Glutamate (R03243, EC 2.6.1.9). Catalysed by histidinol-phosphate aminotransferase: SGFS_016940, SGFS_059360, SGFS_084380, SGFS_085510, SGFS_088250.
Step 8: L-Histidinol phosphate <=> L-Histidinol. L-Histidinol phosphate + H2O <=> L-Histidinol + Orthophosphate (R03013, EC 3.1.3.15). Catalysed by histidinol-phosphatase: SGFS_044020.
Step 9: L-Histidinol <=> L-Histidinal. L-Histidinol + NAD+ <=> L-Histidinal + NADH + H+ (R03012, EC 1.1.1.23). Catalysed by histidinol dehydrogenase: SGFS_085500.
Step 10: L-Histidinal <=> L-Histidine. L-Histidinal + H2O + NAD+ <=> L-Histidine + NADH + H+ (R01163, EC 1.1.1.23). Catalysed by histidinol dehydrogenase: SGFS_085500.

C5 isoprenoid biosynthesis, non-mevalonate pathway (module M00096, complete in this genome):
Step 1: D-Glyceraldehyde 3-phosphate + Pyruvate <=> 1-Deoxy-D-xylulose 5-phosphate. Pyruvate + D-Glyceraldehyde 3-phosphate <=> 1-Deoxy-D-xylulose 5-phosphate + CO2 (R05636, EC 2.2.1.7). Catalysed by 1-deoxy-D-xylulose-5-phosphate synthase: SGFS_026620, SGFS_034530.
Step 2: 1-Deoxy-D-xylulose 5-phosphate <=> 2-C-Methyl-D-erythritol 4-phosphate. 2-C-Methyl-D-erythritol 4-phosphate + NADP+ <=> 1-Deoxy-D-xylulose 5-phosphate + NADPH + H+ (R05688, EC 1.1.1.267). Catalysed by 1-deoxy-D-xylulose-5-phosphate reductoisomerase: SGFS_038610.
Step 3: 2-C-Methyl-D-erythritol 4-phosphate <=> 4-(Cytidine 5'-diphospho)-2-C-methyl-D-erythritol. 2-C-Methyl-D-erythritol 4-phosphate + CTP <=> 4-(Cytidine 5'-diphospho)-2-C-methyl-D-erythritol + Diphosphate (R05633, EC 2.7.7.60). Catalysed by 2-C-methyl-D-erythritol 4-phosphate cytidylyltransferase: SGFS_056250.
Step 4: 4-(Cytidine 5'-diphospho)-2-C-methyl-D-erythritol <=> 2-Phospho-4-(cytidine 5'-diphospho)-2-C-methyl-D-erythritol. 4-(Cytidine 5'-diphospho)-2-C-methyl-D-erythritol + ATP <=> 2-Phospho-4-(cytidine 5'-diphospho)-2-C-methyl-D-erythritol + ADP (R05634, EC 2.7.1.148). Catalysed by 4-diphosphocytidyl-2-C-methyl-D-erythritol kinase: SGFS_051340.
Step 5: 2-Phospho-4-(cytidine 5'-diphospho)-2-C-methyl-D-erythritol <=> 2-C-Methyl-D-erythritol 2,4-cyclodiphosphate. 2-Phospho-4-(cytidine 5'-diphospho)-2-C-methyl-D-erythritol <=> 2-C-Methyl-D-erythritol 2,4-cyclodiphosphate + CMP (R05637, EC 4.6.1.12). Catalysed by 2-C-methyl-D-erythritol 2,4-cyclodiphosphate synthase: SGFS_056240.
Step 6: 2-C-Methyl-D-erythritol 2,4-cyclodiphosphate <=> 1-Hydroxy-2-methyl-2-butenyl 4-diphosphate. 2-C-Methyl-D-erythritol 2,4-cyclodiphosphate + 2 Reduced ferredoxin <=> 1-Hydroxy-2-methyl-2-butenyl 4-diphosphate + H2O + 2 Oxidized ferredoxin (R08689, EC 1.17.7.1). Catalysed by (E)-4-hydroxy-3-methylbut-2-enyl-diphosphate synthase: SGFS_026630, SGFS_038590. Alternatively: 1-Hydroxy-2-methyl-2-butenyl 4-diphosphate + H2O + Oxidized flavodoxin <=> 2-C-Methyl-D-erythritol 2,4-cyclodiphosphate + Reduced flavodoxin (R10859, EC 1.17.7.3). Catalysed by (E)-4-hydroxy-3-methylbut-2-enyl-diphosphate synthase: SGFS_026630, SGFS_038590.
Step 7: 1-Hydroxy-2-methyl-2-butenyl 4-diphosphate <=> Isopentenyl diphosphate. 1-Hydroxy-2-methyl-2-butenyl 4-diphosphate + 2 Reduced ferredoxin + 2 H+ <=> Isopentenyl diphosphate + 2 Oxidized ferredoxin + H2O (R05884, EC 1.17.7.4). Catalysed by 4-hydroxy-3-methylbut-2-en-1-yl diphosphate reductase: SGFS_045370.
Step 8: Isopentenyl diphosphate <=> Dimethylallyl diphosphate (R01123, EC 5.3.3.2). Catalysed by isopentenyl-diphosphate Delta-isomerase: SGFS_026800, SGFS_084370.

Type II polyketide backbone biosynthesis, acyl-CoA + malonyl-CoA => polyketide (module M00778, complete in this genome):
Step 1: Malonyl-CoA <=> 3,5,7,9,11,13,15-Heptaoxo-hexadecanoyl-[acp]. 8 Malonyl-CoA + Acyl-carrier protein <=> 3,5,7,9,11,13,15-Heptaoxo-hexadecanoyl-[acp] + 8 CO2 + 8 CoA (R09258, EC 2.3.1.-). Catalysed by minimal PKS ketosynthase (KS/KS alpha): SGFS_016120; minimal PKS chain-length factor (CLF/KS beta): SGFS_016110; minimal PKS acyl carrier protein: SGFS_016310.
Step 2: 3,5,7,9,11,13,15-Heptaoxo-hexadecanoyl-[acp] <=> 7,9,12-Octaketide intermediate 1 (R09259). Catalysed by minimal PKS ketosynthase (KS/KS alpha): SGFS_016120; minimal PKS chain-length factor (CLF/KS beta): SGFS_016110; minimal PKS acyl carrier protein: SGFS_016310.
Step 3: 7,9,12-Octaketide intermediate 1 <=> 7,9,12-Octaketide intermediate 2. 7,9,12-Octaketide intermediate 1 + NADPH + H+ <=> 7,9,12-Octaketide intermediate 2 + NADP+ (R09262, EC 1.1.1.-). Catalysed by ketoreductase: SGFS_016140.
Step 4: 7,9,12-Octaketide intermediate 2 <=> 7,9,12-Octaketide intermediate 3. Reaction R09265. No gene is listed for this step.
Step 5: 7,9,12-Octaketide intermediate 3 <=> Octaketide bicyclic intermediate. 7,9,12-Octaketide intermediate 3 <=> Octaketide bicyclic intermediate + H2O (R09305, EC 4.-.-.-). Catalysed by cyclase: SGFS_016100, SGFS_090570.
Step 6: From the substrate of step 1: Malonamoyl-[acyl-carrier protein] + Malonyl-CoA <=> 18-Carbamoyl-3,5,7,9,11,13,15,17-octaoxooctadecanoyl-[acp]. Malonamoyl-[acyl-carrier protein] + 8 Malonyl-CoA <=> 18-Carbamoyl-3,5,7,9,11,13,15,17-octaoxooctadecanoyl-[acp] + 8 CO2 + 8 CoA (R11516, EC 2.3.1.260). Catalysed by minimal PKS ketosynthase (KS/KS alpha): SGFS_016120; minimal PKS chain-length factor (CLF/KS beta): SGFS_016110; minimal PKS acyl carrier protein: SGFS_016310.
Step 7: 18-Carbamoyl-3,5,7,9,11,13,15,17-octaoxooctadecanoyl-[acp] <=> C-9 Reduced nonaketamide. 18-Carbamoyl-3,5,7,9,11,13,15,17-octaoxooctadecanoyl-[acp] + NADPH + H+ <=> C-9 Reduced nonaketamide + NADP+ (R06642, EC 1.1.1.-). Catalysed by ketoreductase: SGFS_016140.
Step 8: C-9 Reduced nonaketamide <=> Nonaketamide monocyclic intermediate. Reaction R09187. No gene is listed for this step.
Step 9: Nonaketamide monocyclic intermediate <=> Nonaketamide tricyclic intermediate. Reaction R09188. No gene is listed for this step.
Step 10: From the substrate of step 6: Malonyl-CoA <=> 3,5,7,9,11,13,15,17,19-Nonaoxo-eicosanoyl-[acp]. 10 Malonyl-CoA + Acyl-carrier protein <=> 3,5,7,9,11,13,15,17,19-Nonaoxo-eicosanoyl-[acp] + 10 CO2 + 10 CoA (R06643, EC 2.3.1.235, 2.3.1.-). Catalysed by minimal PKS ketosynthase (KS/KS alpha): SGFS_016120; minimal PKS chain-length factor (CLF/KS beta): SGFS_016110; minimal PKS acyl carrier protein: SGFS_016310.
Step 11: 3,5,7,9,11,13,15,17,19-Nonaoxo-eicosanoyl-[acp] => 7,9,12-Decaketide intermediate 1. Reaction R09260. No gene is listed for this step.
Step 12: 7,9,12-Decaketide intermediate 1 <=> 7,9,12-Decaketide intermediate 2. 7,9,12-Decaketide intermediate 1 + NADPH + H+ <=> 7,9,12-Decaketide intermediate 2 + NADP+ (R09263, EC 1.1.1.-). Catalysed by ketoreductase: SGFS_016140.
Step 13: 7,9,12-Decaketide intermediate 2 <=> 7,9,12-Decaketide intermediate 3. Reaction R09266. No gene is listed for this step.
Step 14: 7,9,12-Decaketide intermediate 3 <=> Deoxynogalonate. Reaction R09325. No gene is listed for this step.
Step 15: From the product of step 10: 3,5,7,9,11,13,15,17,19-Nonaoxo-eicosanoyl-[acp] <=> 7,12-Decaketide intermediate 1. 3,5,7,9,11,13,15,17,19-Nonaoxo-eicosanoyl-[acp] <=> 7,12-Decaketide intermediate 1 + H2O (R09268, EC 4.2.1.-). Catalysed by C7-C12 aromatase (ARO/CYC): SGFS_016290.
Step 16: 7,12-Decaketide intermediate 1 <=> Decaketide tricyclic intermediate. Reaction R09350. No gene is listed for this step.
Step 17: From the product of step 10: 3,5,7,9,11,13,15,17,19-Nonaoxo-eicosanoyl-[acp] <=> 9,14-Decaketide intermediate 1. Reaction R09269. No gene is listed for this step.

Siroheme biosynthesis, glutamyl-tRNA => siroheme (module M00846, complete in this genome):
Step 1: L-Glutamyl-tRNA(Glu) <=> (S)-4-Amino-5-oxopentanoate. Reaction R04109 (SGFS_069350), as in step 2 of module M00121.
Step 2: (S)-4-Amino-5-oxopentanoate <=> 5-Aminolevulinate. Reaction R02272 (SGFS_035920, SGFS_069920), as in step 3 of module M00121.
Step 3: 5-Aminolevulinate <=> Porphobilinogen. Reaction R00036 (SGFS_069380), as in step 4 of module M00121.
Step 4: Porphobilinogen <=> Hydroxymethylbilane. Reaction R00084 (SGFS_069360), as in step 5 of module M00121.
Step 5: Hydroxymethylbilane <=> Uroporphyrinogen III. Reaction R03165 (SGFS_048940, SGFS_069370), as in step 6 of module M00121.
Step 6: Uroporphyrinogen III <=> Precorrin 2. 2 S-Adenosyl-L-methionine + Uroporphyrinogen III <=> 2 S-Adenosyl-L-homocysteine + Precorrin 2 (R03194, EC 2.1.1.107). Catalysed by uroporphyrin-III C-methyltransferase / precorrin-2 dehydrogenase / sirohydrochlorin ferrochelatase: SGFS_092390; uroporphyrinogen III methyltransferase / synthase: SGFS_069370.
Step 7: Precorrin 2 <=> Sirohydrochlorin. Precorrin 2 + NAD+ <=> Sirohydrochlorin + NADH + H+ (R03947, EC 1.3.1.76). Catalysed by uroporphyrin-III C-methyltransferase / precorrin-2 dehydrogenase / sirohydrochlorin ferrochelatase: SGFS_092390.
Step 8: Sirohydrochlorin <=> Siroheme. Siroheme + 2 H+ <=> Fe2+ + Sirohydrochlorin (R02864, EC 4.99.1.4). Catalysed by uroporphyrin-III C-methyltransferase / precorrin-2 dehydrogenase / sirohydrochlorin ferrochelatase: SGFS_092390.

Threonine biosynthesis, aspartate => homoserine => threonine (module M00018, complete in this genome):
Step 1: L-Aspartate <=> 4-Phospho-L-aspartate. ATP + L-Aspartate <=> ADP + 4-Phospho-L-aspartate (R00480, EC 2.7.2.4). Catalysed by aspartate kinase: SGFS_066980.
Step 2: 4-Phospho-L-aspartate <=> L-Aspartate 4-semialdehyde. L-Aspartate 4-semialdehyde + Orthophosphate + NADP+ <=> 4-Phospho-L-aspartate + NADPH + H+ (R02291, EC 1.2.1.11). Catalysed by aspartate-semialdehyde dehydrogenase: SGFS_066990, SGFS_076220.
Step 3: L-Aspartate 4-semialdehyde <=> L-Homoserine. L-Homoserine + NAD+ <=> L-Aspartate 4-semialdehyde + NADH + H+ (R01773, EC 1.1.1.3). Catalysed by homoserine dehydrogenase: SGFS_042520. Alternatively: L-Homoserine + NADP+ <=> L-Aspartate 4-semialdehyde + NADPH + H+ (R01775, EC 1.1.1.3). Catalysed by homoserine dehydrogenase: SGFS_042520.
Step 4: L-Homoserine <=> O-Phospho-L-homoserine. ATP + L-Homoserine <=> ADP + O-Phospho-L-homoserine (R01771, EC 2.7.1.39). Catalysed by homoserine kinase: SGFS_042500.
Step 5: O-Phospho-L-homoserine <=> L-Threonine. O-Phospho-L-homoserine + H2O <=> L-Threonine + Orthophosphate (R01466, EC 4.2.3.1). Catalysed by threonine synthase: SGFS_042510, SGFS_045250, SGFS_055700.

Ornithine-ammonia cycle (module M00978, complete in this genome):
Step 1: Ammonia <=> L-Glutamine. ATP + L-Glutamate + Ammonia <=> ADP + Orthophosphate + L-Glutamine (R00253, EC 6.3.1.2). Catalysed by glutamine synthetase: SGFS_019400, SGFS_083230, SGFS_083630, SGFS_083810, SGFS_091710, SGFS_101440.
Step 2: L-Glutamine <=> Carbamoyl phosphate. 2 ATP + L-Glutamine + HCO3- + H2O <=> 2 ADP + Orthophosphate + L-Glutamate + Carbamoyl phosphate (R00575, EC 6.3.5.5). Catalysed by carbamoyl-phosphate synthase large subunit: SGFS_093140; carbamoyl-phosphate synthase small subunit: SGFS_093130.
Step 3: Carbamoyl phosphate <=> L-Citrulline. Carbamoyl phosphate + L-Ornithine <=> Orthophosphate + L-Citrulline (R01398, EC 2.1.3.3). Catalysed by ornithine carbamoyltransferase: SGFS_034960.
Step 4: L-Citrulline <=> N-(L-Arginino)succinate. ATP + L-Citrulline + L-Aspartate <=> AMP + Diphosphate + N-(L-Arginino)succinate (R01954, EC 6.3.4.5). Catalysed by argininosuccinate synthase: SGFS_049000, SGFS_092200.
Step 5: N-(L-Arginino)succinate <=> L-Arginine. N-(L-Arginino)succinate <=> Fumarate + L-Arginine (R01086, EC 4.3.2.1). Catalysed by argininosuccinate lyase: SGFS_092210.
Step 6: L-Arginine <=> CO2 + Ammonia. L-Arginine + 2 H2O <=> L-Ornithine + CO2 + 2 Ammonia (R13308, EC 3.5.3.27). Catalysed by arginine dihydrolase: SGFS_095610.

Pantothenate biosynthesis, valine/L-aspartate => pantothenate (module M00119, complete in this genome):
Step 1: L-Valine <=> 3-Methyl-2-oxobutanoic acid. Reaction R01214 (SGFS_040130, SGFS_092470), as in step 5 of module M00019.
Step 2: 3-Methyl-2-oxobutanoic acid <=> 2-Dehydropantoate. 5,10-Methylenetetrahydrofolate + 3-Methyl-2-oxobutanoic acid + H2O <=> Tetrahydrofolate + 2-Dehydropantoate (R01226, EC 2.1.2.11). Catalysed by 3-methyl-2-oxobutanoate hydroxymethyltransferase: SGFS_083120.
Step 3: 2-Dehydropantoate <=> (R)-Pantoate. (R)-Pantoate + NADP+ <=> 2-Dehydropantoate + NADPH + H+ (R02472, EC 1.1.1.169). Catalysed by 2-dehydropantoate 2-reductase: SGFS_029300.
Step 4: New starting compound: L-Aspartate <=> beta-Alanine. L-Aspartate <=> beta-Alanine + CO2 (R00489, EC 4.1.1.11, 4.1.1.15). Catalysed by aspartate 1-decarboxylase: SGFS_024850; glutamate decarboxylase: SGFS_068520.
Step 5: (R)-Pantoate + beta-Alanine <=> Pantothenate. ATP + (R)-Pantoate + beta-Alanine <=> AMP + Diphosphate + Pantothenate (R02473, EC 6.3.2.1). Catalysed by pantoate--beta-alanine ligase: SGFS_068790.

Leucine biosynthesis, 2-oxoisovalerate => 2-oxoisocaproate (module M00432, complete in this genome):
Step 1: 3-Methyl-2-oxobutanoic acid + Acetyl-CoA <=> alpha-Isopropylmalate. alpha-Isopropylmalate + CoA <=> Acetyl-CoA + 3-Methyl-2-oxobutanoic acid + H2O (R01213, EC 2.3.3.13). Catalysed by 2-isopropylmalate synthase: SGFS_040120, SGFS_077610.
Step 2: alpha-Isopropylmalate <=> (2R,3S)-3-Isopropylmalate. alpha-Isopropylmalate <=> 2-Isopropylmaleate + H2O (R03968, EC 4.2.1.33). Catalysed by 3-isopropylmalate/(R)-2-methylmalate dehydratase large subunit: SGFS_039850; 3-isopropylmalate/(R)-2-methylmalate dehydratase small subunit: SGFS_039840. Then: (2R,3S)-3-Isopropylmalate <=> 2-Isopropylmaleate + H2O (R04001, EC 4.2.1.33). Catalysed by 3-isopropylmalate/(R)-2-methylmalate dehydratase large subunit: SGFS_039850; 3-isopropylmalate/(R)-2-methylmalate dehydratase small subunit: SGFS_039840.
Step 3: (2R,3S)-3-Isopropylmalate => 4-Methyl-2-oxopentanoate. (2R,3S)-3-Isopropylmalate + NAD+ <=> (2S)-2-Isopropyl-3-oxosuccinate + NADH + H+ (R04426, EC 1.1.1.85). Catalysed by 3-isopropylmalate dehydrogenase: SGFS_011300, SGFS_040140. Then: 4-Methyl-2-oxopentanoate + CO2 <=> (2S)-2-Isopropyl-3-oxosuccinate (R01652). Non-enzymatic.

dTDP-L-Rha biosynthesis, Glc-1P => dTDP-L-Rha (module M00793, complete in this genome):
Step 1: D-Glucose 1-phosphate <=> dTDP-glucose. dTTP + D-Glucose 1-phosphate <=> Diphosphate + dTDP-glucose (R02328, EC 2.7.7.24). Catalysed by glucose-1-phosphate thymidylyltransferase: SGFS_016270.
Step 2: dTDP-glucose <=> dTDP-4-oxo-6-deoxy-D-glucose. dTDP-glucose <=> dTDP-4-oxo-6-deoxy-D-glucose + H2O (R06513, EC 4.2.1.46). Catalysed by dTDP-glucose 4,6-dehydratase: SGFS_016260, SGFS_082650.
Step 3: dTDP-4-oxo-6-deoxy-D-glucose <=> dTDP-4-dehydro-beta-L-rhamnose (R06514, EC 5.1.3.13). Catalysed by dTDP-4-dehydrorhamnose 3,5-epimerase: SGFS_035910.
Step 4: dTDP-4-dehydro-beta-L-rhamnose <=> dTDP-L-rhamnose. dTDP-L-rhamnose + NADP+ <=> dTDP-4-dehydro-beta-L-rhamnose + NADPH + H+ (R02777, EC 1.1.1.133). Catalysed by dTDP-4-dehydrorhamnose reductase: SGFS_096050.

C10-C20 isoprenoid biosynthesis, bacteria (module M00364, complete in this genome):
Step 1: Dimethylallyl diphosphate + Isopentenyl diphosphate <=> Geranyl diphosphate. Dimethylallyl diphosphate + Isopentenyl diphosphate <=> Diphosphate + Geranyl diphosphate (R01658, EC 2.5.1.1). Catalysed by geranylgeranyl diphosphate synthase, type I: SGFS_026670, SGFS_043540.
Step 2: Geranyl diphosphate + Isopentenyl diphosphate <=> trans,trans-Farnesyl diphosphate. Geranyl diphosphate + Isopentenyl diphosphate <=> Diphosphate + trans,trans-Farnesyl diphosphate (R02003, EC 2.5.1.10). Catalysed by geranylgeranyl diphosphate synthase, type I: SGFS_026670, SGFS_043540.
Step 3: trans,trans-Farnesyl diphosphate + Isopentenyl diphosphate <=> Geranylgeranyl diphosphate. trans,trans-Farnesyl diphosphate + Isopentenyl diphosphate <=> Diphosphate + Geranylgeranyl diphosphate (R02061, EC 2.5.1.29). Catalysed by geranylgeranyl diphosphate synthase, type I: SGFS_026670, SGFS_043540.

Lysine biosynthesis, DAP aminotransferase pathway, aspartate => lysine (module M00527, partly present):
Step 1: L-Aspartate <=> 4-Phospho-L-aspartate. Reaction R00480 (SGFS_066980), as in step 1 of module M00018.
Step 2: 4-Phospho-L-aspartate <=> L-Aspartate 4-semialdehyde. Reaction R02291 (SGFS_066990, SGFS_076220), as in step 2 of module M00018.
Step 3: L-Aspartate 4-semialdehyde <=> (2S,4S)-4-Hydroxy-2,3,4,5-tetrahydrodipicolinate. L-Aspartate 4-semialdehyde + Pyruvate <=> (2S,4S)-4-Hydroxy-2,3,4,5-tetrahydrodipicolinate + H2O (R10147, EC 4.3.3.7). Catalysed by 4-hydroxy-tetrahydrodipicolinate synthase: SGFS_038040, SGFS_077660, SGFS_087570, SGFS_087740, SGFS_103710.
Step 4: (2S,4S)-4-Hydroxy-2,3,4,5-tetrahydrodipicolinate <=> 2,3,4,5-Tetrahydrodipicolinate. 2,3,4,5-Tetrahydrodipicolinate + NAD+ + H2O <=> (2S,4S)-4-Hydroxy-2,3,4,5-tetrahydrodipicolinate + NADH + H+ (R04198, EC 1.17.1.8). Catalysed by 4-hydroxy-tetrahydrodipicolinate reductase: SGFS_038080. Alternatively: 2,3,4,5-Tetrahydrodipicolinate + NADP+ + H2O <=> (2S,4S)-4-Hydroxy-2,3,4,5-tetrahydrodipicolinate + NADPH + H+ (R04199, EC 1.17.1.8). Catalysed by 4-hydroxy-tetrahydrodipicolinate reductase: SGFS_038080.
Step 5: 2,3,4,5-Tetrahydrodipicolinate <=> LL-2,6-Diaminoheptanedioate. Reaction R07613. No gene is listed for this step.
Step 6: LL-2,6-Diaminoheptanedioate <=> meso-2,6-Diaminoheptanedioate (R02735, EC 5.1.1.7). Catalysed by diaminopimelate epimerase: SGFS_037480.
Step 7: meso-2,6-Diaminoheptanedioate <=> L-Lysine. meso-2,6-Diaminoheptanedioate <=> L-Lysine + CO2 (R00451, EC 4.1.1.20). Catalysed by diaminopimelate decarboxylase: SGFS_010660, SGFS_042530, SGFS_050270, SGFS_103180.

Shikimate pathway, phosphoenolpyruvate + erythrose-4P => chorismate (module M00022, partly present):
Step 1: Phosphoenolpyruvate + D-Erythrose 4-phosphate <=> 2-Dehydro-3-deoxy-D-arabino-heptonate 7-phosphate. Phosphoenolpyruvate + D-Erythrose 4-phosphate + H2O <=> 2-Dehydro-3-deoxy-D-arabino-heptonate 7-phosphate + Orthophosphate (R01826, EC 2.5.1.54). Catalysed by 3-deoxy-7-phosphoheptulonate synthase: SGFS_036790, SGFS_084830.
Step 2: 2-Dehydro-3-deoxy-D-arabino-heptonate 7-phosphate <=> 3-Dehydroquinate. 2-Dehydro-3-deoxy-D-arabino-heptonate 7-phosphate <=> 3-Dehydroquinate + Orthophosphate (R03083, EC 4.2.3.4). Catalysed by 3-dehydroquinate synthase: SGFS_093020.
Step 3: 3-Dehydroquinate <=> 3-Dehydroshikimate. 3-Dehydroquinate <=> 3-Dehydroshikimate + H2O (R03084, EC 4.2.1.10). Catalysed by 3-dehydroquinate dehydratase II: SGFS_086760.
Step 4: 3-Dehydroshikimate <=> Shikimate. Reaction R02413. No gene is listed for this step.
Step 5: Shikimate <=> Shikimate 3-phosphate. ATP + Shikimate <=> ADP + Shikimate 3-phosphate (R02412, EC 2.7.1.71). Catalysed by shikimate kinase: SGFS_093010.
Step 6: Shikimate 3-phosphate <=> 5-O-(1-Carboxyvinyl)-3-phosphoshikimate. Phosphoenolpyruvate + Shikimate 3-phosphate <=> Orthophosphate + 5-O-(1-Carboxyvinyl)-3-phosphoshikimate (R03460, EC 2.5.1.19). Catalysed by 3-phosphoshikimate 1-carboxyvinyltransferase: SGFS_043980, SGFS_074540.
Step 7: 5-O-(1-Carboxyvinyl)-3-phosphoshikimate <=> Chorismate. 5-O-(1-Carboxyvinyl)-3-phosphoshikimate <=> Chorismate + Orthophosphate (R01714, EC 4.2.3.5). Catalysed by chorismate synthase: SGFS_093000.

Tryptophan biosynthesis, chorismate => tryptophan (module M00023, partly present):
Step 1: Chorismate <=> Anthranilate. Chorismate + Ammonia <=> Anthranilate + Pyruvate + H2O (R00985, EC 4.1.3.27). Catalysed by anthranilate synthase component I: SGFS_085610. Alternatively: Chorismate + L-Glutamine <=> Anthranilate + Pyruvate + L-Glutamate (R00986, EC 4.1.3.27). Catalysed by anthranilate synthase component I: SGFS_085610.
Step 2: Anthranilate <=> N-(5-Phospho-D-ribosyl)anthranilate. N-(5-Phospho-D-ribosyl)anthranilate + Diphosphate <=> Anthranilate + 5-Phospho-alpha-D-ribose 1-diphosphate (R01073, EC 2.4.2.18). Catalysed by anthranilate phosphoribosyltransferase: SGFS_084450.
Step 3: N-(5-Phospho-D-ribosyl)anthranilate <=> 1-(2-Carboxyphenylamino)-1-deoxy-D-ribulose 5-phosphate (R03509, EC 5.3.1.24). Catalysed by phosphoribosylanthranilate isomerase: SGFS_015990; phosphoribosyl isomerase A: SGFS_085550.
Step 4: 1-(2-Carboxyphenylamino)-1-deoxy-D-ribulose 5-phosphate <=> Indoleglycerol phosphate. 1-(2-Carboxyphenylamino)-1-deoxy-D-ribulose 5-phosphate <=> Indoleglycerol phosphate + CO2 + H2O (R03508, EC 4.1.1.48). Catalysed by indole-3-glycerol phosphate synthase: SGFS_085650.
Step 5: Indoleglycerol phosphate <=> L-Tryptophan. L-Serine + Indoleglycerol phosphate <=> L-Tryptophan + D-Glyceraldehyde 3-phosphate + H2O (R02722, EC 4.2.1.20). Catalysed by tryptophan synthase alpha chain: SGFS_085680; tryptophan synthase beta chain: SGFS_085670.

Riboflavin biosynthesis, plants and bacteria, GTP => riboflavin/FMN/FAD (module M00125, partly present):
Step 1: GTP <=> 2,5-Diamino-6-(5-phospho-D-ribosylamino)pyrimidin-4(3H)-one. GTP + 4 H2O <=> Formate + 2,5-Diamino-6-(5-phospho-D-ribosylamino)pyrimidin-4(3H)-one + 2 Orthophosphate (R00425, EC 3.5.4.25). Catalysed by GTP cyclohydrolase II: SGFS_057490; 3,4-dihydroxy 2-butanone 4-phosphate synthase / GTP cyclohydrolase II: SGFS_028810, SGFS_093460.
Step 2: 2,5-Diamino-6-(5-phospho-D-ribosylamino)pyrimidin-4(3H)-one <=> 5-Amino-6-(5'-phosphoribosylamino)uracil. Reaction R03459. No gene is listed for this step.
Step 3: 5-Amino-6-(5'-phosphoribosylamino)uracil <=> 5-Amino-6-(5'-phospho-D-ribitylamino)uracil. Reaction R03458. No gene is listed for this step.
Step 4: 5-Amino-6-(5'-phospho-D-ribitylamino)uracil <=> 5-Amino-6-(1-D-ribitylamino)uracil. Reaction R07280. No gene is listed for this step.
Step 5: New starting compound: D-Ribulose 5-phosphate <=> L-3,4-Dihydroxybutan-2-one 4-phosphate. D-Ribulose 5-phosphate <=> L-3,4-Dihydroxybutan-2-one 4-phosphate + Formate (R07281, EC 4.1.99.12). Catalysed by 3,4-dihydroxy 2-butanone 4-phosphate synthase / GTP cyclohydrolase II: SGFS_028810, SGFS_093460.
Step 6: 5-Amino-6-(1-D-ribitylamino)uracil + L-3,4-Dihydroxybutan-2-one 4-phosphate <=> 6,7-Dimethyl-8-(D-ribityl)lumazine. 5-Amino-6-(1-D-ribitylamino)uracil + L-3,4-Dihydroxybutan-2-one 4-phosphate <=> 6,7-Dimethyl-8-(D-ribityl)lumazine + 2 H2O + Orthophosphate (R04457, EC 2.5.1.78). Catalysed by 6,7-dimethyl-8-ribityllumazine synthase: SGFS_093470.
Step 7: 6,7-Dimethyl-8-(D-ribityl)lumazine <=> Riboflavin. 2 6,7-Dimethyl-8-(D-ribityl)lumazine <=> Riboflavin + 5-Amino-6-(1-D-ribitylamino)uracil (R00066, EC 2.5.1.9). Catalysed by riboflavin synthase: SGFS_093440.
Step 8: Riboflavin <=> FMN. ATP + Riboflavin <=> ADP + FMN (R00549, EC 2.7.1.26). Catalysed by riboflavin kinase / FMN adenylyltransferase: SGFS_038360.
Step 9: FMN <=> FAD. ATP + FMN <=> Diphosphate + FAD (R00161, EC 2.7.7.2). Catalysed by riboflavin kinase / FMN adenylyltransferase: SGFS_038360.

Glyoxylate cycle (module M00012, partly present):
Step 1: Acetyl-CoA + Oxaloacetate <=> Citrate. Citrate + CoA <=> Acetyl-CoA + H2O + Oxaloacetate (R00351, EC 2.3.3.1). Catalysed by citrate synthase: SGFS_018240, SGFS_054770, SGFS_074910, SGFS_099700.
Step 2: Citrate <=> cis-Aconitate. Citrate <=> cis-Aconitate + H2O (R01325, EC 4.2.1.3). Catalysed by aconitate hydratase: SGFS_034680.
Step 3: cis-Aconitate <=> Isocitrate. Isocitrate <=> cis-Aconitate + H2O (R01900, EC 4.2.1.3). Catalysed by aconitate hydratase: SGFS_034680.
Step 4: Isocitrate <=> Glyoxylate. Reaction R00479. No gene is listed for this step.
Step 5: Acetyl-CoA + Glyoxylate <=> (S)-Malate. (S)-Malate + CoA <=> Acetyl-CoA + H2O + Glyoxylate (R00472, EC 2.3.3.9). Catalysed by malate synthase: SGFS_031060.
Step 6: (S)-Malate <=> Oxaloacetate. (S)-Malate + NAD+ <=> Oxaloacetate + NADH + H+ (R00342, EC 1.1.1.37). Catalysed by malate dehydrogenase: SGFS_073430.

Trehalose biosynthesis, D-glucose-1P => trehalose (module M00565, partly present):
Step 1: D-Glucose 1-phosphate <=> ADP-glucose. ATP + D-Glucose 1-phosphate <=> Diphosphate + ADP-glucose (R00948, EC 2.7.7.27). Catalysed by glucose-1-phosphate adenylyltransferase: SGFS_024770.
Step 2: ADP-glucose <=> Amylose. Reaction R02421. No gene is listed for this step.
Step 3: Amylose <=> Starch (R02110, EC 2.4.1.18). Catalysed by 1,4-alpha-glucan branching enzyme: SGFS_012560, SGFS_041620.
Step 4: Starch <=> Maltodextrin. Starch + n H2O <=> (n+1) Maltodextrin (R11261, EC 3.2.1.68). Catalysed by isoamylase: SGFS_012490, SGFS_033590, SGFS_041160.
Step 5: Maltodextrin <=> 1-alpha-D-[(1->4)-alpha-D-Glucosyl](n-1)-alpha-D-glucopyranoside (R01824, EC 5.4.99.15). Catalysed by (1->4)-alpha-D-glucan 1-alpha-D-glucosylmutase: SGFS_033600.
Step 6: 1-alpha-D-[(1->4)-alpha-D-Glucosyl](n-1)-alpha-D-glucopyranoside <=> alpha,alpha-Trehalose. 1-alpha-D-[(1->4)-alpha-D-Glucosyl](n-1)-alpha-D-glucopyranoside + H2O <=> alpha,alpha-Trehalose + Maltodextrin (R11256, EC 3.2.1.141). Catalysed by maltooligosyltrehalose trehalohydrolase: SGFS_033630.

Dihydrokalafungin biosynthesis, octaketide => dihydrokalafungin (module M00779, partly present):
Step 1: Octaketide bicyclic intermediate <=> (S)-Chiral alcohol. Octaketide bicyclic intermediate + NADPH + H+ <=> (S)-Chiral alcohol + NADP+ (R09306, EC 1.1.1.-). Catalysed by ketoreductase RED1: SGFS_016200.
Step 2: (S)-Chiral alcohol <=> (S)-Hemiketal (R09307). Catalysed by ketoreductase RED1: SGFS_016200.
Step 3: (S)-Hemiketal <=> (S)-DNPA. (S)-Hemiketal <=> (S)-DNPA + H2O (R09308, EC 4.2.1.-). Catalysed by ketoreductase RED1: SGFS_016200; actinorhodin biosynthesis protein ActVIA: SGFS_016180; dehydratase: SGFS_016150.
Step 4: (S)-DNPA <=> 6-Deoxydihydrokalafungin. Reaction R06695. No gene is listed for this step.
Step 5: 6-Deoxydihydrokalafungin => Dihydrokalafungin. 6-Deoxydihydrokalafungin + Reduced FMN + Oxygen <=> Dihydrokalafungin + FMN + H2O (R09314, EC 1.14.14.-). Catalysed by two-component flavin-dependent monooxygenase: SGFS_016130. Then: Reduced FMN + NAD+ <=> FMN + NADH + H+ (R05705). No gene is listed for this reaction. Then: 6-Deoxydihydrokalafungin + Oxygen <=> Dihydrokalafungin + H2O (R06696). No gene is listed for this reaction.

Cremeomycin biosynthesis, aspartate/3,4-AHBA => cremeomycin (module M00951, partly present):
Step 1: L-Aspartate <=> (2S)-2-Nitrobutanedioate. L-Aspartate + 3 NADPH + 3 H+ + 3 Oxygen <=> (2S)-2-Nitrobutanedioate + 3 NADP+ + 4 H2O (R12907, EC 1.14.13.248). Catalysed by L-aspartate N-monooxygenase (nitrosuccinate-forming): SGFS_080920, SGFS_087150.
Step 2: (2S)-2-Nitrobutanedioate <=> Nitrite. (2S)-2-Nitrobutanedioate <=> Fumarate + Nitrite (R12947, EC 4.3.99.5). Catalysed by nitrosuccinate lyase: SGFS_087140.
Step 3: New starting compound: 3-Amino-4-hydroxybenzoate <=> 3-Amino-2,4-dihydroxybenzoate. 3-Amino-4-hydroxybenzoate + NADPH + H+ + Oxygen <=> 3-Amino-2,4-dihydroxybenzoate + NADP+ + H2O (R12912, EC 1.14.13.249). Catalysed by 3-amino-4-hydroxybenzoate 2-monooxygenase: SGFS_074080.
Step 4: 3-Amino-2,4-dihydroxybenzoate <=> 3-Amino-2-hydroxy-4-methoxybenzoate. S-Adenosyl-L-methionine + 3-Amino-2,4-dihydroxybenzoate <=> S-Adenosyl-L-homocysteine + 3-Amino-2-hydroxy-4-methoxybenzoate (R12928, EC 2.1.1.380). Catalysed by 3-amino-4-hydroxybenzoate 4-O-methyltransferase: SGFS_074100.
Step 5: Nitrite + 3-Amino-2-hydroxy-4-methoxybenzoate <=> Cremeomycin. Reaction R12943. No gene is listed for this step.

Phenylalanine biosynthesis, chorismate => phenylpyruvate => phenylalanine (module M00024, partly present):
Step 1: Chorismate <=> Prephenate (R01715, EC 5.4.99.5). Catalysed by chorismate mutase: SGFS_085960; chorismate mutase: SGFS_073010, SGFS_075090; chorismate mutase: SGFS_089420.
Step 2: Prephenate <=> Phenylpyruvate. Prephenate <=> Phenylpyruvate + H2O + CO2 (R01373, EC 4.2.1.51). Catalysed by prephenate dehydratase: SGFS_059160.
Step 3: Phenylpyruvate <=> L-Phenylalanine. L-Phenylalanine + 2-Oxoglutarate <=> Phenylpyruvate + L-Glutamate (R00694, EC 2.6.1.1, 2.6.1.9). Catalysed by aspartate aminotransferase: SGFS_037360, SGFS_071740; histidinol-phosphate aminotransferase: SGFS_016940, SGFS_059360, SGFS_084380, SGFS_085510, SGFS_088250.

Ergothioneine biosynthesis, bacteria, histidine => ergothioneine (module M01062, partly present):
Step 1: L-Glutamate + L-Cysteine => gamma-L-Glutamyl-L-cysteine. ATP + L-Glutamate + L-Cysteine <=> ADP + Orthophosphate + gamma-L-Glutamyl-L-cysteine (R00894, EC 6.3.2.2). Catalysed by glutamate---cysteine ligase: SGFS_097290.
Step 2: New starting compound: L-Histidine => Hercynine. L-Histidine + 3 S-Adenosyl-L-methionine + H+ <=> Hercynine + 3 S-Adenosyl-L-homocysteine (R01169, EC 2.1.1.44). Catalysed by L-histidine Nalpha-methyltransferase: SGFS_097260.
